nitratereductionII(assimilatory), glutaminebiosynthesis, ammoniaassimilationcycleII, nitratereductionVI(assimilatory) in an organism or community that the file does not name
Subsystem of PlantCoreMetabolism v1.3.0 (Toepfer-Lab/cobramod), a genome-scale metabolic model of an organism or community that the file does not name. It holds 3 reactions.

- 0.65 ATP + NH3 + L-Glutamate + 0.35 aATP -> L-Glutamine + 0.55 H+ + 0.7 Pi + 0.3 aPi + 0.5 ADP + 0.5 aADP in the cytoplasm. GLUTAMINESYN-RXN:Glutamate--ammonia ligase (EC 6.3.1.2), no gene assigned.
- 0.1 aATP + L-Glutamate + 0.9 ATP + NH3 -> Pi + 0.9 H+ + 0.2 aADP + L-Glutamine + 0.8 ADP in the mitochondrion. GLUTAMINESYN-RXN:Glutamate--ammonia ligase (EC 6.3.1.2), no gene assigned.
- NH3 + 0.9 ATP + 0.1 aATP + L-Glutamate -> 0.8 ADP + 0.9 H+ + Pi + 0.2 aADP + L-Glutamine in the plastid. GLUTAMINESYN-RXN:Glutamate--ammonia ligase (EC 6.3.1.2), no gene assigned.